One subsystem of Fischerella-sp-NIES-3754 (paromita98/RECONSTRUCTION-OF-GENOME-SCALE-METABOLIC-MODEL), a genome-scale metabolic model of an organism or community that the file does not name: 23 reactions and 5 genes.

- L-Serine -> Pyruvate + NH3 in the cytosol. L-serine ammonia-lyase (EC 4.3.1.19, 4.2.1.16), no gene assigned. KEGG R00220, R00223; MetaNetX MNXR104339.
- H+ + 2 Pyruvate -> CO2 + ALCTT in the cytosol. pyruvate:pyruvate acetaldehydetransferase (decarboxylating) (EC 2.2.1.6, 4.1.3.18), encoded by NZ_AP017305_1_107637_106045 or NZ_AP017305_1_3152831_3154573. KEGG R00006; MetaNetX MNXR106335.
- ALCTT + TPP <-> Pyruvate + 2-Hydroxyethyl-ThPP in the cytosol. 2-Acetolactate pyruvate-lyase (carboxylating) (EC 2.2.1.6, 4.1.3.18), encoded by NZ_AP017305_1_107637_106045 or NZ_AP017305_1_3152831_3154573. KEGG R03050; MetaNetX MNXR107912.
- H+ + Pyruvate + TPP -> CO2 + 2-Hydroxyethyl-ThPP in the cytosol. pyruvate:thiamin diphosphate acetaldehydetransferase (decarboxylating) (EC 2.2.1.6, 4.1.3.18), encoded by NZ_AP017305_1_107637_106045 or NZ_AP017305_1_3152831_3154573. KEGG R00014; MetaNetX MNXR102428.
- 2-Hydroxyethyl-ThPP + 2-Oxobutyrate <-> TPP + 2-Aceto-2-hydroxybutanoate in the cytosol. (S)-2-Aceto-2-hydroxybutanoate pyruvate-lyase (carboxylating) (EC 2.2.1.6, 4.1.3.18), encoded by NZ_AP017305_1_107637_106045 or NZ_AP017305_1_3152831_3154573.
- TPP + (2S)-2-hydroxy-2-methyl-3-oxobutanoate <-> Pyruvate + 2-Hydroxyethyl-ThPP in the cytosol. (S)-2-Acetolactate pyruvate-lyase (carboxylating) (EC 2.2.1.6, 4.1.3.18), encoded by NZ_AP017305_1_107637_106045 or NZ_AP017305_1_3152831_3154573.
- H+ + Pyruvate + 2-Oxobutyrate -> CO2 + 2-Aceto-2-hydroxybutanoate in the cytosol. pyruvate:2-oxobutanoate acetaldehydetransferase (decarboxylating) (EC 2.2.1.6, 4.1.3.18), encoded by NZ_AP017305_1_107637_106045 or NZ_AP017305_1_3152831_3154573.
- 2-Aceto-2-hydroxybutanoate <-> (R)-3-Hydroxy-3-methyl-2-oxopentanoate in the cytosol. (S)-2-Aceto-2-hydroxybutanoate:NADP+ oxidoreductase (isomerizing) (EC 1.1.1.86, 1.1.1.89), encoded by NZ_AP017305_1_1812512_1813492.
- NADP + 2,3-Dihydroxy-3-methylvalerate <-> H+ + NADPH + (R)-3-Hydroxy-3-methyl-2-oxopentanoate in the cytosol. (R)-2,3-Dihydroxy-3-methylpentanoate:NADP+ oxidoreductase (isomerizing) (EC 1.1.1.86, 1.1.1.89), encoded by NZ_AP017305_1_1812512_1813492.
- H+ + NADPH + 2-Aceto-2-hydroxybutanoate <-> NADP + 2,3-Dihydroxy-3-methylvalerate in the cytosol. ketol-acid reductoisomerase (2-Acetolactate) (EC 1.1.1.86, 1.1.1.89), encoded by NZ_AP017305_1_1812512_1813492.
- 2,3-Dihydroxy-3-methylvalerate -> H2O + 3MOP in the cytosol. (R)-2,3-Dihydroxy-3-methylpentanoate hydro-lyase (EC 4.2.1.9), encoded by NZ_AP017305_1_7929_6259.
- 2-Oxoglutarate + L-Isoleucine <-> L-Glutamate + 3MOP in the cytosol. L-Isoleucine:2-oxoglutarate aminotransferase (EC 2.6.1.42), no gene assigned. KEGG R02199; MetaNetX MNXR96228.
- 2-Oxoglutarate + L-Leucine <-> L-Glutamate + 4MOP in the cytosol. L-Leucine:2-oxoglutarate aminotransferase (EC 2.6.1.42), no gene assigned. KEGG R01090; MetaNetX MNXR96229.
- 2-Oxoglutarate + L-Valine <-> L-Glutamate + 3-Methyl-2-oxobutanoate in the cytosol. L-Valine:2-oxoglutarate aminotransferase (EC 2.6.1.42), no gene assigned. KEGG R01214; MetaNetX MNXR96230.
- 2,3-Dihydroxy-3-methylvalerate -> H2O + (R)-2-Oxo-3-methylpentanoate in the cytosol. dihydroxy-acid dehydratase (2,3-dihydroxy-3-methylpentanoate) (EC 4.2.1.9), encoded by NZ_AP017305_1_7929_6259.
- H+ + 2 Pyruvate -> CO2 + (2S)-2-hydroxy-2-methyl-3-oxobutanoate in the cytosol. pyruvate:pyruvate acetaldehydetransferase (decarboxylating) (EC 2.2.1.6, 4.1.3.18), encoded by NZ_AP017305_1_107637_106045 or NZ_AP017305_1_3152831_3154573.
- NADP + (2R)-2,3-dihydroxy-3-methylbutanoate <-> H+ + NADPH + (2S)-2-hydroxy-2-methyl-3-oxobutanoate in the cytosol. (R)-2,3-Dihydroxy-3-methylbutanoate:NADP+ oxidoreductase (isomerizing) (EC 1.1.1.86, 1.1.1.89), encoded by NZ_AP017305_1_1812512_1813492.
- (2S)-2-hydroxy-2-methyl-3-oxobutanoate <-> 2-Oxo-3-hydroxyisovalerate in the cytosol. (S)-2-Acetolactate methylmutase (EC 1.1.1.86, 1.1.1.89), encoded by NZ_AP017305_1_1812512_1813492.
- NADP + 2,3-Dihydroxy-isovalerate <-> H+ + NADPH + 2-Oxo-3-hydroxyisovalerate in the cytosol. (R)-2,3-Dihydroxy-3-methylbutanoate:NADP+ oxidoreductase (isomerizing) (EC 1.1.1.86, 1.1.1.89), encoded by NZ_AP017305_1_1812512_1813492.
- H+ + ALCTT + NADPH -> NADP + 2,3-Dihydroxy-isovalerate in the cytosol. 2,3-Dihydroxy-3-methylbutanoate:NADP+ oxidoreductase (isomerizing) (EC 1.1.1.86, 1.1.1.89), encoded by NZ_AP017305_1_1812512_1813492. KEGG R03051; MetaNetX MNXR107913.
- 2,3-Dihydroxy-isovalerate -> H2O + 3-Methyl-2-oxobutanoate in the cytosol. 2,3-Dihydroxy-3-methylbutanoate hydro-lyase (EC 4.2.1.9), encoded by NZ_AP017305_1_7929_6259. KEGG R01209; MetaNetX MNXR106867.
- L-Threonine -> NH3 + 2-Oxobutyrate in the cytosol. L-threonine ammonia-lyase (2-oxobutanoate-forming) (EC 4.3.1.19, 4.2.1.16), encoded by NZ_AP017305_1_5523212_5524708. KEGG R00996; MetaNetX MNXR104714.
- (2R)-2,3-dihydroxy-3-methylbutanoate -> H2O + 3-Methyl-2-oxobutanoate in the cytosol. (R)-2,3-Dihydroxy-3-methylbutanoate hydro-lyase (EC 4.2.1.9), encoded by NZ_AP017305_1_7929_6259.

Genes: NZ_AP017305_1_107637_106045, NZ_AP017305_1_3152831_3154573, NZ_AP017305_1_5523212_5524708, NZ_AP017305_1_7929_6259, NZ_AP017305_1_1812512_1813492

Subsystem: L-isoleucine biosynthesis I (from threonine)